34062.3 (emmamglass/ProbioticsAndWomensHealth): Glycerophospholipid metabolism
Organism: Faucicola osloensis
21 reactions and 18 genes.
The model file names no subsystems; reactions are grouped by the subsystem or pathway that their identifiers have in BiGG, VMH, KEGG or MetaCyc, so a group may be only a fragment of its pathway.
Gene identifiers with a prefix, such as mos:AXE82_00665, appear to be sequence matches in KEGG and can belong to other species.

1. CTP:phosphatidate cytidyltransferase (rxn06043_c), EC 2.7.7.41
   CTP + 1,2-diacyl-sn-glycerol 3-phosphate <-> CDP-diacylglycerol + PPi  (cytosol)
   Genes: mos:AXE82_00665

2. CDPdiacylglycerol:sn-glycerol-3-phosphate 3-phosphatidyltransferase (rxn06045_c), EC 2.7.8.5
   Glycerol-3-phosphate + CDP-diacylglycerol <-> Phosphatidylglycerophosphate + CMP + H+  (cytosol)
   Genes: mos:AXE82_06565

3. Phosphatidylglycerophosphate phosphohydrolase (rxn06080_c), EC 3.1.3.27
   H2O + Phosphatidylglycerophosphate <-> Phosphate + Phosphatidylglycerol  (cytosol)
   Genes: mos:AXE82_08275

4. cardiolipin synthase (rxn07267_c), EC 2.7.8.-
   2 Phosphatidylglycerol <-> Cardiolipin + Glycerol  (cytosol)
   Genes: mos:AXE82_05115 or xph:XppCFBP6546_13635 or scar:DWB96_04230 or srh:BAY15_0128

5. Phosphatidylglycerol cholinephosphohydrolase (rxn06079_c), EC 3.1.4.3
   Phosphatidylglycerol + H2O <-> H+ + Glycerol-3-phosphate + 1,2-Diacyl-sn-glycerol  (cytosol)
   Genes: bbro:BAU06_01475

6. 1.1.1.8-RXN (rxn37873_c), EC 1.1.1.94
   NAD + Glycerol-3-phosphate <-> Glycerone-phosphate + NADH + H+  (cytosol)
   Genes: mos:AXE82_00445

7. Glycerol-3-Phosphate Dehydrogenase (Nad(P)+)-(Nadp) (rxn31786_c), EC 1.1.1.94
   NADP + Glycerol-3-phosphate <-> NADPH + H+ + Glycerone-phosphate  (cytosol)
   Genes: mos:AXE82_00445

8. Phosphatidylethanolamine Ethanolaminephosphohydrolase (rxn06087_c), EC 3.1.4.3
   H2O + Phosphatidylethanolamine <-> Phosphoethanolamine + H+ + 1,2-Diacyl-sn-glycerol  (cytosol)
   Genes: bbro:BAU06_01475

9. Phsophatidyl-L-serine carboxy-lyase (rxn06090_c), EC 4.1.1.65
   ps_BS + H+ <-> Phosphatidylethanolamine + CO2  (cytosol)
   Genes: lwl:FHG68_12300 or mos:AXE82_08405 or lst:LSS_02669

10. Phosphatidylethanolamine 2-acylhydrolase (rxn06088_c), EC 3.1.1.4
   H2O + Phosphatidylethanolamine <-> L-2-Lysophosphatidylethanolamine + Carboxylic acid + H+  (cytosol)
   Genes: mos:AXE82_03585

11. L-2-Lysophosphatidylethanolamine aldehydohydrolase (rxn02450_c), EC 3.1.1.5
   L-1-Lysophosphatidylethanolamine + H2O <-> Carboxylic acid + H+ + Glycerophosphoethanolamine  (cytosol)
   Genes: aym:YM304_37040 or dal:Dalk_2094

12. 1-Acyl-sn-glycero-3-phosphoethanolamine aldehydohydrolase (rxn06375_c), EC 3.1.1.5
   L-2-Lysophosphatidylethanolamine + H2O <-> Carboxylic acid + H+ + Glycerophosphoethanolamine  (cytosol)
   Genes: aym:YM304_37040 or dal:Dalk_2094

13. 2-Lysophosphatidylcholine Acylhydrolase (rxn15666_c), EC 3.1.1.5
   2-Lysolecithin + H2O <-> Carboxylic acid + H+ + Glycerophosphocholine  (cytosol)
   Genes: aym:YM304_37040 or dal:Dalk_2094

14. Phosphatidylserine 1-acylhydrolase (rxn06562_c), EC 3.1.1.32
   H2O + ps_BS <-> 2-Acyl-sn-glycero-3-phosphoserine + Carboxylic acid + H+  (cytosol)
   Genes: mos:AXE82_03585

15. Phosphatidylethanolamine 1-acylhydrolase (rxn06089_c), EC 3.1.1.32
   H2O + Phosphatidylethanolamine <-> Carboxylic acid + H+ + L-1-Lysophosphatidylethanolamine  (cytosol)
   Genes: mos:AXE82_03585

16. Sn-Glycero-3-Phosphocholine Glycerophosphohydrolase (rxn33398_c), EC 3.1.4.2, 3.1.4.46
   Glycerophosphocholine + H2O -> Choline + H+ + Glycerol-3-phosphate  (cytosol)
   Genes: mos:AXE82_00930

17. 2-Acyl-sn-glycero-3-phosphocholine acylhydrolase (rxn15365_c), EC 3.1.1.5
   3-Lysolecithin + H2O <-> Fatty acid + H+ + Glycerophosphocholine  (cytosol)
   Genes: aym:YM304_37040 or dal:Dalk_2094

18. Phosphatidylcholine 2-acylhydrolase (rxn15169_c), EC 3.1.1.4
   Lecithin + H2O <-> H+ + 2-Lysolecithin + Fatty acid  (cytosol)
   Genes: mos:AXE82_03585

19. Phosphatidylcholine 1-acylhydrolase (rxn15170_c), EC 3.1.1.32
   H2O + Lecithin <-> H+ + 3-Lysolecithin + Fatty acid  (cytosol)
   Genes: mos:AXE82_03585

20. Glycerophosphodiester phosphodiesterase (Glycerophosphoethanolamine) (rxn29959_c), EC 3.1.4.2, 3.1.4.46
   H2O + Glycerophosphoethanolamine -> H+ + Glycerol-3-phosphate + Aminoethanol  (cytosol)
   Genes: mos:AXE82_00930

21. Ethanolamine Ammonia-Lyase (Acetaldehyde-Forming) (rxn00539_c), EC 4.3.1.7
   Aminoethanol -> NH3 + Acetaldehyde  (cytosol)
   Genes: mos:AXE82_11570 or mos:AXE82_11565